One subsystem of Path2Models BMID000000142628, a genome-scale metabolic model of Helicobacter pylori 83: 5 reactions and 10 genes.
The model assigns no subsystems; reactions are grouped by the KEGG pathway of their KEGG reaction, so a group may be only a fragment of its pathway. Arrows are two-way because the pipeline did not curate directions.

1. succinyl-CoA:acetoacetate CoA-transferase, EC 2.8.3.5
   acetoacetate + succinyl-CoA(5-) <=> acetoacetyl-CoA(4-) + succinate(2-)  (intracellular)
   Genes: HMPREF0462_0752 or HMPREF0462_0753

2. Acetyl-CoA:acetyl-CoA C-acetyltransferase, EC 2.3.1.16, 2.3.1.9
   CoA + acetoacetyl-CoA(4-) <=> 2 acetyl-CoA(4-)  (intracellular)
   Genes: HMPREF0462_0751

3. pyruvate:ferredoxin 2-oxidoreductase (CoA-acetylating), EC 1.2.7.-, 1.2.7.1
   H(+) + CO(2) + reduced ferredoxin + acetyl-CoA(4-) <=> CoA + oxidized ferredoxin + pyruvate  (intracellular)
   Genes: HMPREF0462_1121 or HMPREF0462_1122 or HMPREF0462_1123 or HMPREF0462_1124

4. Acetyl-CoA:formate C-acetyltransferase, EC 1.97.1.4, 2.3.1.54
   CoA + pyruvate <=> acetyl-CoA(4-) + formate  (intracellular)
   Genes: HMPREF0462_1121 or HMPREF0462_1122 or HMPREF0462_1123 or HMPREF0462_1124

5. Succinate:ubiquinone oxidoreductase, EC 1.3.5.1
   succinate(2-) + Ubiquinone <=> Ubiquinol + fumarate(2-)  (intracellular)
   Genes: HMPREF0462_0244 or HMPREF0462_0245 or HMPREF0462_0246

Subsystem: Butanoate metabolism